One subsystem of GCF_017165195.1 (allons42/eBiota), a genome-scale metabolic model of an organism or community that the file does not name: 20 reactions and 33 genes.
The model file names no subsystems; reactions are grouped by the subsystem or pathway that their identifiers have in BiGG, VMH, KEGG or MetaCyc, so a group may be only a fragment of its pathway.

reaction | equation | compartment | EC | gene rule | PMID
3-deoxy-D-arabino-heptulosonate 7-phosphate synthetase | D-Erythrose 4-phosphate + H2O + Phosphoenolpyruvate → 2-Dehydro-3-deoxy-D-arabino-heptonate 7-phosphate + Phosphate | cytosol | 2.5.1.54 | WP_006401618.1 | -
3-dehydroquinate synthase | 2-Dehydro-3-deoxy-D-arabino-heptonate 7-phosphate → 3-Dehydroquinate + Phosphate | cytosol | 4.2.3.4 | WP_206380861.1 | -
3-dehydroquinate dehydratase, irreversible | 3-Dehydroquinate → 3-Dehydroshikimate + H2O | cytosol | 4.2.1.10 | WP_006397213.1 or WP_006400394.1 | -
Shikimate dehydrogenase | 3-Dehydroshikimate + H+ + NADPH ⇌ NADP+ + Shikimate | cytosol | 1.1.1.282 | WP_105776181.1 or WP_155825383.1 or WP_206382083.1 or WP_206382097.1 | -
Shikimate kinase | ATP + Shikimate → ADP + H+ + Shikimate 5-phosphate | cytosol | 2.7.1.71 | WP_035489402.1 | -
3-phosphoshikimate 1-carboxyvinyltransferase | Phosphoenolpyruvate + Shikimate 5-phosphate ⇌ 5-O-(1-Carboxyvinyl)-3-phosphoshikimate + Phosphate | cytosol | 2.5.1.19 | WP_006413202.1 or WP_053297511.1 | -
Chorismate synthase | 5-O-(1-Carboxyvinyl)-3-phosphoshikimate → Chorismate + Phosphate | cytosol | 4.2.3.5 | WP_206381078.1 | -
Anthranilate synthase | Chorismate + L-Glutamine → Anthranilate + L-Glutamate + H+ + Pyruvate | cytosol | 4.1.3.27 | WP_006400469.1 or WP_105752856.1 or WP_206380728.1 or (WP_006400469.1 and WP_035949211.1) | -
Anthranilate phosphoribosyltransferase | Anthranilate + 5-Phospho-alpha-D-ribose 1-diphosphate → Diphosphate + N-(5-Phospho-D-ribosyl)anthranilate | cytosol | 2.4.2.18 | WP_006400470.1 or WP_206380728.1 | -
Phosphoribosylanthranilate isomerase (irreversible) | N-(5-Phospho-D-ribosyl)anthranilate → 1-(2-Carboxyphenylamino)-1-deoxy-D-ribulose 5-phosphate | cytosol | 5.3.1.24 | WP_155824804.1 | -
Indole-3-glycerol-phosphate synthase | 1-(2-Carboxyphenylamino)-1-deoxy-D-ribulose 5-phosphate + H+ → C'-(3-Indolyl)-glycerol 3-phosphate + CO2 + H2O | cytosol | 4.1.1.48 | WP_105780173.1 | -
Tryptophan synthase (indoleglycerol phosphate) | C'-(3-Indolyl)-glycerol 3-phosphate + L-Serine → Glyceraldehyde 3-phosphate + H2O + L-Tryptophan | cytosol | 4.2.1.20 | WP_006399587.1 or WP_012217295.1 or (WP_006399587.1 and WP_012217295.1) | -
Tryptophan synthase (indoleglycerol phosphate) | C'-(3-Indolyl)-glycerol 3-phosphate → Glyceraldehyde 3-phosphate + Indole | cytosol | 4.2.1.20 | WP_006399587.1 | -
Tryptophan synthase (indole) | Indole + L-Serine → H2O + L-Tryptophan | cytosol | 4.2.1.20 | WP_006399587.1 | -
Phenylalanine transaminase | 2-Oxoglutarate + L-Phenylalanine ⇌ L-Glutamate + Phenylpyruvate | cytosol | 2.6.1.9 | WP_006397105.1 or WP_006398403.1 or WP_006407927.1 or WP_006410998.1 or WP_012213019.1 or WP_206381082.1 or WP_206381311.1 or WP_206381502.1 or WP_206381786.1 or WP_206382038.1 | -
Tyrosine transaminase | 2-Oxoglutarate + L-Tyrosine ⇌ 3-(4-Hydroxyphenyl)pyruvate + L-Glutamate | cytosol | 2.6.1.1, 2.6.1.5, 2.6.1.57 | WP_006397105.1 or WP_006407927.1 or WP_006410998.1 or WP_012213019.1 or WP_206381082.1 or WP_206381786.1 or WP_206382038.1 | -
Indolepyruvate ferredoxin oxidoreductase (phenylpyvurate) | CoA + Phenylpyruvate + Ferredoxin (oxidized form 4:2) ⇌ CO2 + H+ + Phenylacetyl-CoA + Ferredoxin (reduced form 4:2) | cytosol | - | WP_155824737.1 | -
Chorismate mutase | Chorismate → Prephenate | cytosol | 5.4.99.5 | WP_049018738.1 | -
Prephenate dehydrogenase | NAD+ + Prephenate → 3-(4-Hydroxyphenyl)pyruvate + CO2 + NADH | cytosol | 1.3.1.12 | WP_053297511.1 | -
Quinate dehydrogenase | NAD+ + Quinate ⇌ 3-Dehydroquinate + 2 H+ + NADH | cytosol | 1.1.1.282 | WP_155825383.1 | -

Genes: WP_006400470.1, WP_206380728.1, WP_006400469.1, WP_105752856.1, WP_035949211.1, WP_049018738.1, WP_206381078.1, WP_006401618.1, WP_206380861.1, WP_006397213.1, WP_006400394.1, WP_105780173.1, WP_155824737.1, WP_006397105.1, WP_006398403.1, WP_006407927.1, WP_006410998.1, WP_012213019.1, WP_206381082.1, WP_206381311.1, WP_206381502.1, WP_206381786.1, WP_206382038.1, WP_053297511.1, WP_155824804.1, WP_006413202.1, WP_155825383.1, WP_105776181.1, WP_206382083.1, WP_206382097.1, WP_035489402.1, WP_006399587.1, WP_012217295.1

Subsystem: Tyrosine, Tryptophan, and Phenylalanine Metabolism